One subsystem of AGORA2 Streptococcus agalactiae GB00909, a genome-scale metabolic model of Streptococcus agalactiae GB00909, version 2.01: 23 reactions and 28 genes.

- Acetyl-CoA + L-homoserine ⇌ O-Acetyl-L-homoserine + CoA in the cytosol. homoserine O-trans-acetylase (EC 2.3.1.31), no gene assigned. MetaNetX MNXR3046.
- O-Acetyl-L-homoserine + Reduced thioredoxin + thiosulfate(2-) ⇌ Acetate + H+ + L-homocysteine + Sulfite + Oxidized thioredoxin in the cytosol. O-Acetyl-L-homoserine acetate-lyase (EC 2.5.1.49), no gene assigned. MetaNetX MNXR93985.
- O-Acetyl-L-serine + Reduced thioredoxin + thiosulfate(2-) ⇌ Acetate + L-cysteine + H+ + Sulfite + Oxidized thioredoxin in the cytosol. cysteine synthase (Thiosulfate) (EC 2.5.1.47), encoded by SAG0355_RS120730. MetaNetX MNXR82091.
- L-cysteine + H2O → Hydrogen sulfide + Ammonium + Pyruvate in the cytosol. Cysteine Desulfhydrase (EC 4.4.1.1), encoded by WP_000568316.1 or SAG0355_RS120465. MetaNetX MNXR82085.
- O-Acetyl-L-serine + Hydrogen sulfide → Acetate + L-cysteine + H+ in the cytosol. cysteine synthase (EC 2.5.1.47), encoded by 1154946.3.1_5.peg. MetaNetX MNXR30965.
- 3-Sulfolactate ⇌ H+ + Pyruvate + Sulfite in the cytosol. 3-sulfolactate bisulfite-lyase, encoded by SAG0355_RS119120 or gloA.
- 3-mercaptopyruvate + Sulfite → Pyruvate + thiosulfate(2-) in the cytosol. 3-Mercaptopyruvate:Cyanide Sulfurtransferase (EC 2.8.1.2), encoded by SAG0355_RS117035. Rhea 21743; KEGG R03105.
- L-Methionine Sulfoxide + Reduced thioredoxin ⇌ H2O + L-methionine + Oxidized thioredoxin in the cytosol. L-methionine-S-oxide reductase, reversible (EC 1.8.4.13, 1.8.4.14), encoded by SAG0355_RS118995. MetaNetX MNXR83306.
- ATP + H2O + L-methionine → S-Adenosyl-L-methionine + phosphate + Diphosphate in the cytosol. Methionine Adenosyltransferase (EC 2.5.1.6), encoded by SAG0355_RS114350. Rhea 21083; KEGG R00177; MetaNetX MNXR101407.
- 5 Methyltetrahydropteroyltri L glutamate + S-Adenosyl-L-homocysteine + H+ ⇌ S-Adenosyl-L-methionine + Tetrahydropteroyltri L glutamate in the cytosol. Methyltransferase (EC 2.1.1.-), encoded by WP_000241559.1 or SAG0355_RS118340. MetaNetX MNXR29256.
- 3 S-Adenosyl-L-methionine ⇌ 3 5-Methylthioadenosine + 4 H+ + Nicotianamine in the cytosol. S-adenosyl-L-methionine:S-adenosyl-L-methionine 3-amino-3-carboxypropyltransferase, encoded by SAG0355_RS120730.
- S-Adenosyl-L-methionine + L-homocysteine → S-Adenosyl-L-homocysteine + H+ + L-methionine in the cytosol. homocysteine S-methyltransferase (EC 2.1.1.10), encoded by 1154946.3.96.peg. MetaNetX MNXR2929.
- S-Adenosyl-L-homocysteine + H2O ⇌ Adenosine + L-homocysteine in the cytosol. Adenosylhomocysteinase (EC 3.3.1.1), encoded by WP_000128173.1 or WP_000158740.1 or SAG0355_RS112925. MetaNetX MNXR578.
- L-homocysteine + L-serine → L-cystathionine + H2O in the cytosol. Cystathionine Beta-Synthase (EC 4.2.1.22), encoded by 1154946.3.1_5.peg. Rhea 10115; KEGG R01290; MetaNetX MNXR97019.
- L-homocysteine + S-Methyl-L-methionine → H+ + 2 L-methionine in the cytosol. Homocysteine Methyltransferase (EC 2.1.1.10), encoded by WP_000532326.1 or SAG0355_RS120285. MetaNetX MNXR2930.
- 5-Methyltetrahydrofolate + L-homocysteine ⇌ H+ + L-methionine + 5,6,7,8-Tetrahydrofolate in the cytosol. 5-MethyltetrahydrofolateL-homocysteine S-methyltransferase (EC 2.1.1.13), no gene assigned. MetaNetX MNXR3495.
- 5 Methyltetrahydropteroyltri L glutamate + L-homocysteine → L-methionine + Tetrahydropteroyltri L glutamate in the cytosol. 5 methyltetrahydropteroyltriglutamate homocysteine S methyltransferase (EC 2.1.1.14), encoded by 1154946.3.502_18.peg. MetaNetX MNXR7613.
- S-Adenosyl-L-homocysteine + H2O ⇌ Adenine + S-Ribosyl-L-homocysteine in the cytosol. S-adenosylhomocysteine nucleosidase reversible (EC 3.2.2.9), encoded by SAG0355_RS114930 and SAG0355_RS114930. MetaNetX MNXR579.
- S-Ribosyl-L-homocysteine → 4,5-dihydroxy-2,3-pentanedione + L-homocysteine in the cytosol. S-ribosylhomocysteine cleavage enzyme (EC 4.4.1.21), encoded by WP_000159885.1 or SAG0355_RS115365. MetaNetX MNXR4623.
- 3-Mercaptolactate + NAD+ ⇌ H+ + 3-mercaptopyruvate + NADH in the cytosol. 3-Mercaptolactate:NAD+ Oxidoreductase (EC 1.1.1.27), encoded by WP_000197055.1 or SAG0355_RS114830 or QOR44_RS04470 or SAG0355_RS118490. MetaNetX MNXR69411.
- hydrogen cyanide + 3-mercaptopyruvate → H+ + Pyruvate + thiocyanate in the cytosol. 3-Mercaptopyruvate Sulfurtransferase (EC 2.8.1.2), encoded by SAG0355_RS117035. KEGG R03106; MetaNetX MNXR101422.
- Acetyl-CoA + L-serine → O-Acetyl-L-serine + CoA in the cytosol. Serine acetyltransferase (EC 2.3.1.30), encoded by 1154946.3.423_1.peg. MetaNetX MNXR4808.
- L-serine → Ammonium + Pyruvate in the cytosol. L-Serine Ammonia-Lyase Ec:4.3.1.17, encoded by SAG0355_RS115980 and SAG0355_RS115975. MetaNetX MNXR84190.

Genes: WP_000241559.1, SAG0355_RS118340, WP_000128173.1, WP_000158740.1, SAG0355_RS112925, SAG0355_RS114930, SAG0355_RS120730, WP_000568316.1, SAG0355_RS120465, 1154946.3.1_5.peg, 1154946.3.96.peg, WP_000532326.1, SAG0355_RS120285, SAG0355_RS117035, WP_000197055.1, SAG0355_RS114830, QOR44_RS04470, SAG0355_RS118490, SAG0355_RS114350, SAG0355_RS118995, 1154946.3.502_18.peg, WP_000159885.1, SAG0355_RS115365, 1154946.3.423_1.peg, SAG0355_RS119120, gloA, SAG0355_RS115980, SAG0355_RS115975

Subsystem: Methionine and cysteine metabolism